Glycine and Serine Metabolism in an organism or community that the file does not name
Subsystem of E. coli iJR904 (bioasp/meneco-pp), a genome-scale metabolic model of an organism or community that the file does not name. It holds 12 reactions.
The model file names no subsystems; reactions are grouped by the subsystem or pathway that their identifiers have in BiGG, VMH, KEGG or MetaCyc, so a group may be only a fragment of its pathway.

- Nicotinamide adenine dinucleotide phosphate + ser-D <=> H+ + Nicotinamide adenine dinucleotide phosphate - reduced + 2-Aminomalonate semialdehyde in the cytosol. D-serine dehydrogenase, no gene assigned.
- Nicotinamide adenine dinucleotide phosphate + ser-L <=> H+ + Nicotinamide adenine dinucleotide phosphate - reduced + 2-Aminomalonate semialdehyde in the cytosol. L-serine dehydrogenase (EC 1.1.1.276), no gene assigned.
- ATP C10H12N5O13P3 + (R)-Glycerate => ADP C10H12N5O10P2 + H+ + D-Glycerate 2-phosphate in the cytosol. Glycerate kinase (EC 2.7.1.165, 2.7.1.31), no gene assigned.
- N-Methyltryptophan + H2O + O2 => trp-L + Hydrogen peroxide + Formaldehyde in the cytosol. N-methyltryptophan oxidase (EC 1.5.3.2), no gene assigned.
- 3-Phospho-D-glycerate + Nicotinamide adenine dinucleotide => H+ + 3-Phosphohydroxypyruvate + Nicotinamide adenine dinucleotide - reduced in the cytosol. Phosphoglycerate dehydrogenase (EC 1.1.1.95), no gene assigned.
- H2O + pser-L => ser-L + Phosphate in the cytosol. Phosphoserine phosphatase (L-serine) (EC 3.1.3.3), no gene assigned.
- ser-L + 5,6,7,8-Tetrahydrofolate <=> 5,10-Methylenetetrahydrofolate + H2O + Glycine in the cytosol. Glycine hydroxymethyltransferase, reversible (EC 2.1.2.1), no gene assigned.
- ser-L => Pyruvate + Ammonium in the cytosol. L-serine deaminase (EC 4.3.1.15, 4.3.1.17, 4.3.1.19), no gene assigned.
- H2O + pser-L => Phosphate + ser-L in the periplasm. Phospho-L-serine phosphatase (periplasmic) (EC 3.1.3.3), no gene assigned.
- H2O + O2 + Sarcosine C3H7NO2 => Hydrogen peroxide + Formaldehyde + Glycine in the cytosol. Sarcosine oxidase (EC 1.5.3.1), no gene assigned.
- ser-D => Pyruvate + Ammonium in the cytosol. D-serine deaminase (EC 4.3.1.18), no gene assigned.
- Nicotinamide adenine dinucleotide + thr-L => L-2-Amino-3-oxobutanoate + H+ + Nicotinamide adenine dinucleotide - reduced in the cytosol. L-threonine dehydrogenase (EC 1.1.1.103), no gene assigned.